Cardiolipin Biosynthesis CL(i-12:0/i-13:0/i-20:0/i-20:0) (SMP0051652, PW052560)

Organism: Homo sapiens
Category: Disease

Summary:
Cardiolipin (CL) is an important component of the inner mitochondrial membrane where it constitutes about 20% of the total lipid composition. It is essential for the optimal function of numerous enzymes that are involved in mitochondrial energy metabolism. (Wikipedia) Cardiolipin biosynthesis occurs mainly in the mitochondria, but there also exists an alternative synthesis route for CDP-diacylglycerol that takes place in the endoplasmic reticulum. This second route may supplement this pathway. All membrane-localized enzymes are coloured dark green in the image. First, dihydroxyacetone phosphate (or glycerone phosphate) from glycolysis is used by the cytosolic enzyme glycerol-3-phosphate dehydrogenase [NAD(+)] to synthesize sn-glycerol 3-phosphate. Second, the mitochondrial outer membrane enzyme glycerol-3-phosphate acyltransferase esterifies an acyl-group to the sn-1 position of sn-glycerol 3-phosphate to form 1-acyl-sn-glycerol 3-phosphate (lysophosphatidic acid or LPA). Third, the enzyme 1-acyl-sn-glycerol-3-phosphate acyltransferase converts LPA into phosphatidic acid (PA or 1,2-diacyl-sn-glycerol 3-phosphate) by esterifying an acyl-group to the sn-2 position of the glycerol backbone. PA is then transferred to the inner mitochondrial membrane to continue cardiolipin synthesis. Fourth, magnesium-dependent phosphatidate cytidylyltransferase catalyzes the conversion of PA into CDP-diacylglycerol. Fifth, CDP-diacylglycerol--glycerol-3-phosphate 3-phosphatidyltransferase synthesizes phosphatidylglycerophosphate (PGP). Sixth, phosphatidylglycerophosphatase and protein-tyrosine phosphatase dephosphorylates PGP to form phosphatidylglycerol (PG). Last, cardiolipin synthase catalyzes the synthesis of cardiolipin by transferring a phosphatidyl group from a second CDP-diacylglycerol to PG. It requires a divalent metal cation cofactor. Newly synthesized cardiolipins undergo remodeling, a process carried out by the enzyme tafazzin. A mutated tafazzin gene disrupts this post-synthetic remodeling and causes Barth syndrome (BTHS), an X-linked human disease (PMID: 16973164). BTHS patients seem to lack acyl specificity and consequently, many potential cardiolipin species can exist (PMID: 16226238).

Proteins:
Phosphatidate cytidylyltransferase 2 (CDS2, O95674); Cardiolipin synthase (CRLS1, Q9UJA2); CDP-diacylglycerol--glycerol-3-phosphate 3-phosphatidyltransferase, mitochondrial (PGS1, Q32NB8); Glycerol-3-phosphate acyltransferase 1, mitochondrial (GPAM, Q9HCL2); Glycerol-3-phosphate dehydrogenase [NAD(+)], cytoplasmic (GPD1, P21695); Phosphatidylglycerophosphatase and protein-tyrosine phosphatase 1 (PTPMT1, Q8WUK0); 1-acyl-sn-glycerol-3-phosphate acyltransferase epsilon (AGPAT5, Q9NUQ2)

Metabolites:
CDP-DG(i-12:0/i-13:0); CDP-DG(i-20:0/i-20:0); CL(i-12:0/i-13:0/i-20:0/i-20:0); Coenzyme A; Cytidine monophosphate; Cytidine triphosphate; Dihydroxyacetone phosphate; Glycerol 3-phosphate; Hydrogen Ion; Isododecanoyl-CoA; Isotridecanoyl-CoA; LPA(i-12:0/0:0); NAD; NADH; PA(i-12:0/i-13:0); PG(i-12:0/i-13:0); PGP(i-12:0/i-13:0); Phosphate; Pyrophosphate; Water

Steps:
1. NADH + Dihydroxyacetone phosphate + Hydrogen Ion => NAD + Glycerol 3-phosphate; catalysed by Glycerol-3-phosphate dehydrogenase [NAD(+)], cytoplasmic (GPD1)
2. Isododecanoyl-CoA + Glycerol 3-phosphate => Coenzyme A + LPA(i-12:0/0:0); catalysed by Glycerol-3-phosphate acyltransferase 1, mitochondrial (GPAM)
3. LPA(i-12:0/0:0) + Isotridecanoyl-CoA => PA(i-12:0/i-13:0) + Coenzyme A; catalysed by 1-acyl-sn-glycerol-3-phosphate acyltransferase epsilon (AGPAT5)
4. PA(i-12:0/i-13:0) + Cytidine triphosphate => Pyrophosphate + CDP-DG(i-12:0/i-13:0); catalysed by Phosphatidate cytidylyltransferase 2 (CDS2); EC 2.7.7.41
5. CDP-DG(i-12:0/i-13:0) + Glycerol 3-phosphate => Cytidine monophosphate + PGP(i-12:0/i-13:0); catalysed by CDP-diacylglycerol--glycerol-3-phosphate 3-phosphatidyltransferase, mitochondrial (PGS1); EC 2.7.8.5
6. Water + PGP(i-12:0/i-13:0) => PG(i-12:0/i-13:0) + Phosphate; catalysed by Phosphatidylglycerophosphatase and protein-tyrosine phosphatase 1 (PTPMT1)
7. PG(i-12:0/i-13:0) + CDP-DG(i-20:0/i-20:0) => Cytidine monophosphate + CL(i-12:0/i-13:0/i-20:0/i-20:0); catalysed by Cardiolipin synthase (CRLS1)

Linked pathways:
Glycolysis via Dihydroxyacetone phosphate

References:
PMID 16678169, PMID 21173190, PMID 22409430, PMID 18238778, PMID 16460752, PMID 24549054, PMID 7772607, PMID 14702039, PMID 17974005